Pathway: Lipopolysaccharide biosynthesis - Bordetella pertussis Tohama I
KEGG pathway bpe00540
Organism: Bordetella pertussis Tohama I (Prokaryotes > Bacteria > Betaproteobacteria > Bordetella)
Genes are placed on KEGG's reference pathway by orthology. The organism may not use every step.
Class: Metabolism > Glycan biosynthesis and metabolism

Lipopolysaccharide (LPS) is the major component of the outer membrane of Gram-negative bacteria consisting of three domains: a hydrophobic anchor called lipid A, a non-repeating core oligosaccharide (OS) and a repetitive glycan polymer called O-antigen or O-polysaccharide (O-PS). The enzymes for the biosynthesis of lipid A are well conserved among Gram-negative bacterial species. The core OS connecting lipid A with O-antigen is divided into inner and outer parts. Five core types, K-12 and R1-R4, are identified in Escherichia coli, with the common inner part composed of Kdo (ketodeoxyoctulosonic acid) and Hep (heptose) residues and the outer part made of various sugar residues. O-antigen is the most variable part used for serotyping of pathogenic Escherichia coli, where about 170 types are known. All three domains are involved in toxicity, pathogenicity, antimicrobial resistance and other activities.

KDO2-lipid A biosynthesis, Raetz pathway, LpxL-LpxM type (module M00060, partly present)
Step 1: UDP-N-acetyl-alpha-D-glucosamine => UDP-3-O-(3-hydroxytetradecanoyl)-N-acetylglucosamine. (3R)-3-Hydroxytetradecanoyl-[acyl-carrier protein] + UDP-N-acetyl-alpha-D-glucosamine <=> Acyl-carrier protein + UDP-3-O-(3-hydroxytetradecanoyl)-N-acetylglucosamine (R04567, EC 2.3.1.129). Catalysed by UDP-N-acetylglucosamine acyltransferase: lpxA (BP1431).
Step 2: UDP-3-O-(3-hydroxytetradecanoyl)-N-acetylglucosamine => UDP-3-O-(3-hydroxytetradecanoyl)-D-glucosamine. UDP-3-O-(3-hydroxytetradecanoyl)-N-acetylglucosamine + H2O <=> UDP-3-O-(3-hydroxytetradecanoyl)-D-glucosamine + Acetate (R04587, EC 3.5.1.108). Catalysed by UDP-3-O-[3-hydroxymyristoyl] N-acetylglucosamine deacetylase: lpxC (BP3017).
Step 3: UDP-3-O-(3-hydroxytetradecanoyl)-D-glucosamine => UDP-2,3-bis(3-hydroxytetradecanoyl)glucosamine. UDP-3-O-(3-hydroxytetradecanoyl)-D-glucosamine + (3R)-3-Hydroxytetradecanoyl-[acyl-carrier protein] <=> UDP-2,3-bis(3-hydroxytetradecanoyl)glucosamine + Acyl-carrier protein (R04550, EC 2.3.1.191). Catalysed by UDP-3-O-[3-hydroxymyristoyl] glucosamine N-acyltransferase: lpxD (BP1429).
Step 4: UDP-2,3-bis(3-hydroxytetradecanoyl)glucosamine => Lipid X. UDP-2,3-bis(3-hydroxytetradecanoyl)glucosamine + H2O <=> UMP + Lipid X (R04549, EC 3.6.1.54). Catalysed by UDP-2,3-diacylglucosamine hydrolase: lpxH (BP1905).
Step 5: UDP-2,3-bis(3-hydroxytetradecanoyl)glucosamine + Lipid X => Lipid A disaccharide. UDP-2,3-bis(3-hydroxytetradecanoyl)glucosamine + Lipid X <=> UDP + Lipid A disaccharide (R04606, EC 2.4.1.182). Catalysed by lipid-A-disaccharide synthase: lpxB (BP1432).
Step 6: Lipid A disaccharide => 2,3,2'3'-Tetrakis(3-hydroxytetradecanoyl)-D-glucosaminyl-1,6-beta-D-glucosamine 1,4'-bisphosphate. ATP + Lipid A disaccharide <=> ADP + 2,3,2'3'-Tetrakis(3-hydroxytetradecanoyl)-D-glucosaminyl-1,6-beta-D-glucosamine 1,4'-bisphosphate (R04657, EC 2.7.1.130). Catalysed by tetraacyldisaccharide 4'-kinase: BP2766.
Step 7: 2,3,2'3'-Tetrakis(3-hydroxytetradecanoyl)-D-glucosaminyl-1,6-beta-D-glucosamine 1,4'-bisphosphate => 3-Deoxy-D-manno-octulosonyl-lipid IV(A). 2,3,2'3'-Tetrakis(3-hydroxytetradecanoyl)-D-glucosaminyl-1,6-beta-D-glucosamine 1,4'-bisphosphate + CMP-3-deoxy-D-manno-octulosonate <=> 3-Deoxy-D-manno-octulosonyl-lipid IV(A) + CMP (R04658, EC 2.4.99.12). Catalysed by 3-deoxy-D-manno-octulosonic-acid transferase: kdtA (BP0095).
Step 8: 3-Deoxy-D-manno-octulosonyl-lipid IV(A) => KDO2-lipid IVA. 3-Deoxy-D-manno-octulosonyl-lipid IV(A) + CMP-3-deoxy-D-manno-octulosonate <=> KDO2-lipid IVA + CMP (R05074, EC 2.4.99.13). Catalysed by 3-deoxy-D-manno-octulosonic-acid transferase: kdtA.
Step 9: KDO2-lipid IVA => Lauroyl-KDO2-lipid IV(A). Dodecanoyl-[acyl-carrier protein] + KDO2-lipid IVA <=> Lauroyl-KDO2-lipid IV(A) + Acyl-carrier protein (R05146, EC 2.3.1.241). Catalysed by Kdo2-lipid IVA lauroyltransferase/acyltransferase: BP3072, BP3073.
Step 10: Lauroyl-KDO2-lipid IV(A) => KDO2-lipid A. Reaction R05075. No gene is listed for this step.

Further reactions
Lipid IIA => Lipid IIB. Palmitoylphosphatidylcholine + Lipid IIA <=> 2-Acyl-sn-glycero-3-phosphocholine + Lipid IIB (R12206, EC 2.3.1.251). Catalysed by lipid IVA palmitoyltransferase: BP3006.
2,3,2'3'-Tetrakis(3-hydroxytetradecanoyl)-D-glucosaminyl-1,6-beta-D-glucosamine 1,4'-bisphosphate => Lipid IVB. Palmitoylphosphatidylcholine + 2,3,2'3'-Tetrakis(3-hydroxytetradecanoyl)-D-glucosaminyl-1,6-beta-D-glucosamine 1,4'-bisphosphate <=> 2-Acyl-sn-glycero-3-phosphocholine + Lipid IVB (R12187, EC 2.3.1.251). Catalysed by lipid IVA palmitoyltransferase: BP3006.
Deacyl-lipid IVA => Deacyl-lipid IVB. Palmitoylphosphatidylcholine + Deacyl-lipid IVA <=> 2-Acyl-sn-glycero-3-phosphocholine + Deacyl-lipid IVB (R12200, EC 2.3.1.251). Catalysed by lipid IVA palmitoyltransferase: BP3006.
3-Deoxy-D-manno-octulosonyl-lipid IV(A) => 4-O-Phospho-alpha-Kdo-(2->6)-lipid IVA. 3-Deoxy-D-manno-octulosonyl-lipid IV(A) + ATP <=> 4-O-Phospho-alpha-Kdo-(2->6)-lipid IVA + ADP (R09767, EC 2.7.1.166). Catalysed by 3-deoxy-D-manno-octulosonic acid kinase: BP2349.
KDO2-lipid A => (S)-2-Hydroxymyristate-modified lipid A. KDO2-lipid A + 2-Oxoglutarate + Oxygen <=> (S)-2-Hydroxymyristate-modified lipid A + Succinate + CO2 (R12210, EC 1.14.11.-). Catalysed by beta-hydroxylase: BP2333.
KDO2-lipid A => C16-KDO2-lipid A. Palmitoylphosphatidylcholine + KDO2-lipid A <=> 2-Acyl-sn-glycero-3-phosphocholine + C16-KDO2-lipid A (R12211, EC 2.3.1.251). Catalysed by lipid IVA palmitoyltransferase: BP3006.
D-Arabinose 5-phosphate => 3-Deoxy-D-manno-octulosonate 8-phosphate. 3-Deoxy-D-manno-octulosonate 8-phosphate + Orthophosphate <=> Phosphoenolpyruvate + D-Arabinose 5-phosphate + H2O (R03254, EC 2.5.1.55). Catalysed by 2-dehydro-3-deoxyphosphooctonate aldolase (KDO 8-P synthase): kdsA (BP2388).
3-Deoxy-D-manno-octulosonate 8-phosphate => 3-Deoxy-D-manno-octulosonate. 3-Deoxy-D-manno-octulosonate 8-phosphate + H2O <=> 3-Deoxy-D-manno-octulosonate + Orthophosphate (R03350, EC 3.1.3.45). Catalysed by 3-deoxy-D-manno-octulosonate 8-phosphate phosphatase (KDO 8-P phosphatase): BP0700.
3-Deoxy-D-manno-octulosonate => CMP-3-deoxy-D-manno-octulosonate. CTP + 3-Deoxy-D-manno-octulosonate <=> Diphosphate + CMP-3-deoxy-D-manno-octulosonate (R03351, EC 2.7.7.38). Catalysed by 3-deoxy-manno-octulosonate cytidylyltransferase (CMP-KDO synthetase): BP2768.
Sedoheptulose 7-phosphate <=> D-glycero-beta-D-manno-Heptose 7-phosphate (R05645, EC 5.3.1.28). Catalysed by D-sedoheptulose 7-phosphate isomerase: BP0388.
D-glycero-beta-D-manno-Heptose 7-phosphate => D-glycero-beta-D-manno-Heptose 1,7-bisphosphate. ATP + D-glycero-beta-D-manno-Heptose 7-phosphate <=> ADP + D-glycero-beta-D-manno-Heptose 1,7-bisphosphate (R05646, EC 2.7.1.167). Catalysed by D-glycero-beta-D-manno-heptose-7-phosphate kinase: rfaE (BP0954).
D-glycero-beta-D-manno-Heptose 1,7-bisphosphate => D-glycero-beta-D-manno-Heptose 1-phosphate. D-glycero-beta-D-manno-Heptose 1,7-bisphosphate + H2O <=> D-glycero-beta-D-manno-Heptose 1-phosphate + Orthophosphate (R05647, EC 3.1.3.82). Catalysed by D-glycero-D-manno-heptose 1,7-bisphosphate phosphatase: BP0035.
D-glycero-beta-D-manno-Heptose 1-phosphate => ADP-D-glycero-beta-D-manno-heptose. ATP + D-glycero-beta-D-manno-Heptose 1-phosphate <=> Diphosphate + ADP-D-glycero-beta-D-manno-heptose (R05644, EC 2.7.7.70). Catalysed by D-glycero-beta-D-manno-heptose 1-phosphate adenylyltransferase: BP3602.
ADP-D-glycero-beta-D-manno-heptose <=> ADP-L-glycero-beta-D-manno-heptose (R05176, EC 5.1.3.20). Catalysed by ADP-L-glycero-D-manno-heptose 6-epimerase: rfaD (BP0955).
Sedoheptulose 7-phosphate <=> D-glycero-alpha-D-manno-Heptose 7-phosphate (R09769, EC 5.3.1.28). Catalysed by D-sedoheptulose 7-phosphate isomerase: BP0388.
D-glycero-alpha-D-manno-Heptose 1,7-bisphosphate => D-glycero-alpha-D-manno-Heptose 1-phosphate. D-glycero-alpha-D-manno-Heptose 1,7-bisphosphate + H2O <=> D-glycero-alpha-D-manno-Heptose 1-phosphate + Orthophosphate (R09771, EC 3.1.3.83). Catalysed by D-glycero-D-manno-heptose 1,7-bisphosphate phosphatase: BP0035.
Octadecanoyl-[acyl-carrier protein] + H. pylori KDO2-lipid IVA <=> Stearoyl-KDO2-lipid IVA + Acyl-carrier protein (R12193, EC 2.3.1.-). Catalysed by Kdo2-lipid IVA lauroyltransferase/acyltransferase: BP3072, BP3073.
D-Arabinose 5-phosphate <=> D-Ribulose 5-phosphate (R01530, EC 5.3.1.13). Catalysed by arabinose-5-phosphate isomerase: BP0701.
3-Deoxy-D-manno-octulosonyl-lipid IV(A) + CMP-3-deoxy-D-manno-octulosonate <=> Di[3-deoxy-D-manno-octulosonyl]-lipid IV(A) + CMP (R06285, EC 2.4.99.13). Catalysed by 3-deoxy-D-manno-octulosonic-acid transferase: kdtA.

Other genes on the map
rfaC (BP0094): probable heptosyltransferase [K02841; EC 2.4.99.23]
waaF (BP2322): heptosyltransferase II [K02843; EC 2.4.99.24]
BP2486: putative exported protein [K02847; EC 2.4.99.26]

Compounds on the reference map, across all species
UDP-N-acetyl-alpha-D-glucosamine; D-Ribulose 5-phosphate; Acyl-carrier protein; D-Arabinose 5-phosphate; 3-Deoxy-D-manno-octulosonate; Octadecanoyl-[acyl-carrier protein]; CMP-3-deoxy-D-manno-octulosonate; 3-Deoxy-D-manno-octulosonate 8-phosphate; UDP-2,3-bis(3-hydroxytetradecanoyl)glucosamine; UDP-3-O-(3-hydroxytetradecanoyl)-N-acetylglucosamine; Lipid X; 2,3,2'3'-Tetrakis(3-hydroxytetradecanoyl)-D-glucosaminyl-1,6-beta-D-glucosamine 1,4'-bisphosphate; Lipid A disaccharide; Dodecanoyl-[acyl-carrier protein]; Sedoheptulose 7-phosphate; Tetradecanoyl-[acp]; UDP-3-O-(3-hydroxytetradecanoyl)-D-glucosamine; 3-Deoxy-D-manno-octulosonyl-lipid IV(A); KDO2-lipid IVA; KDO2-lipid A; Lauroyl-KDO2-lipid IV(A); ADP-D-glycero-beta-D-manno-heptose; ADP-L-glycero-beta-D-manno-heptose; D-glycero-beta-D-manno-Heptose 7-phosphate; D-glycero-beta-D-manno-Heptose 1-phosphate; D-glycero-beta-D-manno-Heptose 1,7-bisphosphate; 4-O-Phospho-alpha-Kdo-(2->6)-lipid IVA; D-glycero-alpha-D-manno-Heptose 7-phosphate; D-glycero-alpha-D-manno-Heptose 1,7-bisphosphate; D-glycero-alpha-D-manno-Heptose 1-phosphate; GDP-D-glycero-alpha-D-manno-heptose; Lipid IIA; alpha-Kdo-(2->4)-alpha-Kdo-(2->6)-[4-P-L-Ara4N]-lipid A; (9Z)-Hexadec-9-enoyl-KDO2-lipid IV(A); KDO2-lipid A 1-diphosphate; PEtN-KDO2-lipid A; KDO2-lipid A 1-(2-aminoethyl diphosphate); KDO2-lipid A 1,4'-bis(2-aminoethyl diphosphate); Lipid IVB; Deacyl-lipid IVB; Deacyl-lipid IVA; H. pylori KDO2-lipid A; Palmitoleoyl-myristoyl-KDO2-lipid A; 3'-O-Deacylated KDO2-lipid A; C16-KDO2-lipid A; 1-Dephospho-KDO2-lipid A; 1-PEtN-KDO2-lipid A; 1-PEtN-KDO-lipid A; 4'-Dephosphorylated 1-PEtN-KDO-lipid A; H. pylori KDO-lipid A; Stearoyl-KDO2-lipid IVA; Lipid IIB; (S)-2-Hydroxymyristate-modified lipid A; H. pylori KDO2-lipid IVA

Related pathways
Pentose phosphate pathway; Amino sugar and nucleotide sugar metabolism
